Pathway: Other glycan degradation - Burkholderia sp. THE68
KEGG pathway burt00511
Organism: Burkholderia sp. THE68 (Prokaryotes > Bacteria > Betaproteobacteria > Burkholderia)
Genes are placed on KEGG's reference pathway by orthology. The organism may not use every step.
Only part of this genome's gene assignments is listed here.
Class: Metabolism > Glycan biosynthesis and metabolism

Genes:
BTHE68_12340: chitobiase [K12373; EC 3.2.1.52]
